# Bacterial chemotaxis - Enterobacter sp. AN-K1
KEGG pathway enk02030
Organism: Enterobacter sp. AN-K1 (Prokaryotes > Bacteria > Enterobacteria > Enterobacter)
Projected from a reference pathway through KEGG orthologs, so not all of it need apply to this organism.
Class: Cellular Processes > Cell motility

Interactions and regulation (reference wiring, genes placed by orthology):
  Key: -> activation, -| inhibition, => induced expression, =| repressed expression, --- binding, -+- dissociation, ..> indirect effect, -/- lost interaction, ... state change.
  cheA -> cheY; LOC22_01440 [cheB] (phosphorylation)
  LOC22_01440 [cheB] -> tar group (tar, tap, LOC22_00680 [mcp], LOC22_07485 [tar]) (demethylation, inhibition)
  tar group -> the complex of cheW + cheA
  cheY ..> the complex of fliN + fliM + fliG
  the complex of fliN + fliM + fliG ..> the complex of motA + motB
  cheR -> tar group (methylation, inhibition)
  cheZ -| cheY (dephosphorylation)
  fliN -| cheY (dephosphorylation)
  Maltose -> malE
  malE -> tar/LOC22_07485 [tar]
  tar/LOC22_07485 [tar] -> the complex of cheW + cheA
  D-Ribose -> rbsB/LOC22_12545 [rbsB]/LOC22_15725 [rbsB]
  D-Galactose -> mglB
  Dipeptide -> LOC22_12005 [dppA]/LOC22_21040 [dppA]/LOC22_21795 [dppA]
  LOC22_12005 [dppA]/LOC22_21040 [dppA]/LOC22_21795 [dppA] -> tap
  tap -> the complex of cheW + cheA
  L-Aspartate -> tar/LOC22_07485 [tar]

Genes:
  cheR (LOC22_01445): protein-glutamate O-methyltransferase CheR [K00575; EC 2.1.1.80]
  fliG (LOC22_02060): flagellar motor switch protein FliG [K02410]
  fliM (LOC22_02090): flagellar motor switch protein FliM [K02416]
  fliN (LOC22_02095): flagellar motor switch protein FliN [K02417]
  motA (LOC22_01505): flagellar motor stator protein MotA [K02556]
  motB (LOC22_01500): flagellar motor protein MotB [K02557]
  LOC22_00680: methyl-accepting chemotaxis protein [K03406]
  cheA (LOC22_01495): chemotaxis protein CheA [K03407; EC 2.7.13.3]
  cheW (LOC22_01490): purine-binding chemotaxis protein CheW [K03408]
  LOC22_01440: chemotaxis response regulator protein-glutamate methylesterase [K03412; EC 3.1.1.61, 3.5.1.44]
  cheY (LOC22_01435): two-component system, chemotaxis family, chemotaxis protein CheY [K03413]
  cheZ (LOC22_01430): chemotaxis protein CheZ [K03414]
  tar (LOC22_01455): methyl-accepting chemotaxis protein II [K05875]
  LOC22_07485: methyl-accepting chemotaxis protein [K05875]
  tap (LOC22_01450): methyl-accepting chemotaxis protein IV, peptide sensor receptor [K05877]
  malE (LOC22_12310): maltose\/maltodextrin ABC transporter substrate-binding protein MalE [K10108]
  rbsB (LOC22_10565): ribose ABC transporter substrate-binding protein RbsB [K10439]
  LOC22_12545: ABC transporter substrate-binding protein [K10439]
  LOC22_15725: ABC transporter substrate-binding protein [K10439]
  mglB (LOC22_03040): galactose\/glucose ABC transporter substrate-binding protein MglB [K10540]
  LOC22_12005: ABC transporter substrate-binding protein [K12368]
  LOC22_21040: ABC transporter substrate-binding protein [K12368]
  LOC22_21795: ABC transporter substrate-binding protein [K12368]
